One subsystem of iML1515-ROS (RamanLab/minRerouting), a genome-scale metabolic model of Escherichia coli str. K-12 substr. MG1655: 17 reactions and 19 genes.
The model file names no subsystems; reactions are grouped by the subsystem or pathway that their identifiers have in BiGG, VMH, KEGG or MetaCyc, so a group may be only a fragment of its pathway.

1. 4-(2-Aminoethyl)-1,2-benzenediol:oxygen oxidoreductase(deaminating)(flavin-containing), EC 1.4.3.21, 1.4.3.4, 1.4.9.2
   Dopamine + H2O + O2 => 3,4-Dihydroxyphenylacetaldehyde + Hydrogen peroxide + Ammonium  (periplasm)
   Genes: tynA Closed in the default model.

2. Allantoinase, EC 3.5.2.5
   Allantoin + H2O => Allantoate + H+  (cytosol)
   Genes: allB Closed in the default model.

3. Allantoate amidinohydrolase
   Allantoate + H2O + 2 H+ => CO2 + Ammonium + S-ureidoglycine  (cytosol)
   Genes: allC Closed in the default model.

4. Ureidoglycine aminohydrolase
   H2O + S-ureidoglycine => Ammonium + (-)-Ureidoglycolate  (cytosol)
   Genes: allE

5. Ureidoglycolate hydrolase, EC 3.5.1.116, 3.5.3.19
   H2O + 2 H+ + (-)-Ureidoglycolate => CO2 + Glyoxylate + 2 Ammonium  (cytosol)
   Genes: allA Closed in the default model.

6. Carbamate kinase, EC 2.7.2.2
   ATP + CO2 + Ammonium <=> ADP + Carbamoyl phosphate + 2 H+  (cytosol)
   Genes: ybcF

7. Cyanate aminohydrolase, EC 4.2.1.104
   Cyanate + 3 H+ + Bicarbonate => 2 CO2 + Ammonium  (cytosol)
   Genes: cynS Closed in the default model.

8. NADH:flavorubredoxin oxidoreductase, EC 1.7.1.14
   1.00058 H+ + 1.00079 NADH + 2 Nitric oxide + 0.00088922 O2 => 0.000683701 Hydrogen peroxide + H2O + Nitrous oxide + 1.00079 NAD+ + 0.00020552 Superoxide anion  (cytosol)
   Genes: norW and norV

9. Nitrate reductase (Ubiquinol-8)
   Nitrate [periplasm] + 0.000902376 O2 [cytosol] + 1.0008 Ubiquinol-8 [cytosol] => 0.000692339 Hydrogen peroxide [cytosol] + H2O [periplasm] + 0.000210036 H+ [cytosol] + Nitrite [periplasm] + 0.000210036 Superoxide anion [cytosol] + 1.0008 Ubiquinone-8 [cytosol]
   Genes: napG and napC and napH and (napA and napB)

10. Nitrite Reductase (Ubiquinole-8, periplasm)
   2 H+ [periplasm] + Nitrite [periplasm] + 0.000705617 O2 [cytosol] + 3.00063 Ubiquinol-8 [cytosol] => 0.000552307 Hydrogen peroxide [cytosol] + 2 H2O [periplasm] + 0.00015331 H+ [cytosol] + Ammonium [periplasm] + 0.00015331 Superoxide anion [cytosol] + 3.00063 Ubiquinone-8 [cytosol]
   Genes: nrfA and nrfB and nrfC and nrfD

11. Nitrite Reductase (Menaquinole-8, periplasm)
   2 H+ [periplasm] + 3.00102 Menaquinol 8 [cytosol] + Nitrite [periplasm] + 0.0011293 O2 [cytosol] => 0.00090993 Hydrogen peroxide [cytosol] + 2 H2O [periplasm] + 0.00021937 H+ [cytosol] + 3.00102 Menaquinone 8 [cytosol] + Ammonium [periplasm] + 0.00021937 Superoxide anion [cytosol]
   Genes: nrfA and nrfB and nrfC and nrfD

12. Nitrate reductase (Menaquinol-8) (periplasm), EC 1.7.99.4
   1.00081 Menaquinol 8 [cytosol] + Nitrate [periplasm] + 0.0009647 O2 [cytosol] => 0.000662087 Hydrogen peroxide [cytosol] + H2O [periplasm] + 0.000302613 H+ [cytosol] + 1.00081 Menaquinone 8 [cytosol] + Nitrite [periplasm] + 0.000302613 Superoxide anion [cytosol]
   Genes: (napA and napB) and napC

13. Nitric oxide dioxygenase, EC 1.14.12.17
   1.00076 NADH + 2 Nitric oxide + 2.0008 O2 => 0.000730135 Hydrogen peroxide + 0.999304 H+ + 1.00076 NAD+ + 2 Nitrate + 6.78963e-05 Superoxide anion  (cytosol)
   Genes: hmp

14. Nitric oxide dioxygenase, EC 1.14.12.17
   1.00082 NADPH + 2 Nitric oxide + 2.00092 O2 => 0.000710743 Hydrogen peroxide + 0.999396 H+ + 1.00082 NADP+ + 2 Nitrate + 0.000212785 Superoxide anion  (cytosol)
   Genes: hmp

15. Oxamate transcarbamoylase, EC 2.1.3.5
   Oxalureate + Phosphate => Carbamoyl phosphate + Oxamate  (cytosol)

16. Phenethylamine oxidase, EC 1.4.3.21, 1.4.3.22, 1.4.3.4
   H2O + O2 + Phenethylamine => Hydrogen peroxide + Ammonium + Phenylacetaldehyde  (periplasm)
   Genes: tynA Closed in the default model.

17. Tyramine:oxygen oxidoreductase(deaminating)(flavin-containing) (periplasm), EC 1.4.3.21, 1.4.3.22, 1.4.3.4
   H2O + O2 + Tyramine => 4-Hydroxyphenylacetaldehyde + Hydrogen peroxide + Ammonium  (periplasm)
   Genes: tynA Closed in the default model.

Genes: tynA, allC, allB, ybcF, cynS, norW, norV, napG, napC, napH, napA, napB, hmp, nrfA, nrfB, nrfC, nrfD, allE, allA

Subsystem: Nitrogen metabolism